One subsystem of S. cerevisiae genome-scale model (biosustain/cameo), a genome-scale metabolic model of Saccharomyces cerevisiae S288C: 17 reactions and 9 genes.

1. 3-Methyl-2-oxopentanoate decarboxylase
   (S)-3-Methyl-2-oxopentanoate_C6H10O3 ⇌ 2-methylbutyraldehyde_C5H10O + CO2_CO2  (cytoplasm)
   Genes: ARO10

2. aldehyde dehydrogenase (2-methylbutanol, NADP)
   2-methylbutyraldehyde_C5H10O + NADPH_C21H30N7O17P3 → 2-methyl-1-butanol_C5H12O + NADP(+)_C21H28N7O17P3  (cytoplasm)
   Genes: ADH6 or ADH7 or YPR1

3. Alcohol Acetyltransferase (2-methylbutanol)
   2-methyl-1-butanol_C5H12O + acetyl-CoA_C23H38N7O17P3S → 2-methylbutyl acetate_C7H14O2 + coenzyme A_C21H36N7O16P3S  (cytoplasm)
   Genes: ATF2 or ATF1

4. aldehyde dehydrogenase (isobutyl alcohol, NADP)
   2-methylpropanal_C4H8O + NADP(+)_C21H28N7O17P3 → NADPH_C21H30N7O17P3 + isobutyl alcohol_C4H10O  (cytoplasm)
   Genes: ADH6 or ADH7

5. aldehyde dehydrogenase (isoamyl alcohol, NADP)
   3-Methylbutanal_C5H10O + NADPH_C21H30N7O17P3 → Isoamyl alcohol_C5H12O + NADP(+)_C21H28N7O17P3  (cytoplasm)
   Genes: ADH6 or ADH7

6. Alcohol Acetyltransferase (isoamyl alcohol)
   Isoamyl alcohol_C5H12O + acetyl-CoA_C23H38N7O17P3S → coenzyme A_C21H36N7O16P3S + isoamyl acetate_C7H14O2  (cytoplasm)
   Genes: ATF2 or ATF1

7. Isoamyl acetate-hydrolyzing esterase
   isoamyl acetate_C7H14O2 → Isoamyl alcohol_C5H12O + acetate_C2H4O2  (cytoplasm)
   Genes: IAH1

8. Isobutyl acetate-hydrolyzing esterase
   isobutyl acetate_C6H12O2 ⇌ acetate_C2H4O2 + isobutyl alcohol_C4H10O  (cytoplasm)
   Genes: IAH1

9. Ethyl acetate-hydrolyzing esterase
   Acetic ester_C4H8O2 ⇌ acetate_C2H4O2 + ethanol_C2H6O  (cytoplasm)
   Genes: IAH1

10. Alcohol Acetyltransferase (ethanol)
   acetyl-CoA_C23H38N7O17P3S + ethanol_C2H6O → Acetic ester_C4H8O2 + coenzyme A_C21H36N7O16P3S  (cytoplasm)
   Genes: ATF2 or ATF1

11. Alcohol Acetyltransferase (isobutyl alcohol)
   acetyl-CoA_C23H38N7O17P3S + isobutyl alcohol_C4H10O → coenzyme A_C21H36N7O16P3S + isobutyl acetate_C6H12O2  (cytoplasm)
   Genes: ATF2 or ATF1

12. aldehyde dehydrogenase (2-phenylethanol, NADP)
   NADPH_C21H30N7O17P3 + Phenylacetaldehyde_C8H8O → 2-phenylethanol_C8H10O + NADP(+)_C21H28N7O17P3  (cytoplasm)
   Genes: ADH6 or ADH7

13. Alcohol Acetyltransferase (Phenylethanol alcohol)
   2-phenylethanol_C8H10O + acetyl-CoA_C23H38N7O17P3S → Phenethyl acetate_C10H12O2 + coenzyme A_C21H36N7O16P3S  (cytoplasm)
   Genes: ATF1

14. Phenylpyruvate decarboxylase
   phenylpyruvate_C9H8O3 ⇌ CO2_CO2 + Phenylacetaldehyde_C8H8O  (cytoplasm)
   Genes: ARO10

15. 4-Methyl-2-oxopentanoate decarboxylase
   4-methyl-2-oxopentanoate_C6H10O3 ⇌ 3-Methylbutanal_C5H10O + CO2_CO2  (cytoplasm)
   Genes: ARO10

16. 3-Isopropylmalate 3-methyltransferase
   3-Carboxy-2-hydroxy-4-methylpentanoate_C7H12O5 + S-adenosyl-L-methionine_C15H22N6O5S → 3-isopropylmalate-methyl-ester_C8H14O5 + S-adenosyl-L-homocysteine_C14H20N6O5S  (cytoplasm)
   Genes: TMT1

17. 3-Methyl-2-oxopentanoate decarboxylase
   (S)-3-Methyl-2-oxopentanoate_C6H10O3 → 2-methylbutyraldehyde_C5H10O + CO2_CO2  (cytoplasm)
   Genes: THI3

Genes: ARO10, ADH6, ADH7, YPR1, TMT1, IAH1, ATF2, ATF1, THI3

Subsystem: Complex Alcohol Metabolism